bin_023 (David-Lee86/min-com-choc): (Kdo)2-lipid A biosynthesis (P. gingivalis)
Organism: an organism or community that the file does not name
6 reactions and 3 genes.

reaction | equation | compartment | EC | gene rule | PMID
RXN-22250 | a palmitoyl-[acp] + α-Kdo-(2->4)-α-Kdo-(2->6)-lipid IVA (P. gingivalis) => P. gingivalis Kdo2-lipid A (penta-acylated, bis-phosphorylated) + a soluble [acyl-carrier protein] | cytosol | - | (bin_023_contig55_43821_44516_+) or (bin_023_contig70_10185_10739_+) or (bin_023_contig55_44569_44787_+) | -
RXN-22253 | P. gingivalis Kdo2-lipid A (penta-acylated, bis-phosphorylated) + H2O => P. gingivalis Kdo2-lipid A (penta-acylated, 4'-dephosphorylated) + phosphate | cytosol | - | - | -
RXN-22251 | P. gingivalis Kdo2-lipid A (penta-acylated, 4'-dephosphorylated) + H2O => P. gingivalis Kdo2-lipid A (3-deacylated, 4'-dephosphorylated) + (3R)-3-hydroxyhexadecanoate + H+ | cytosol | - | - | -
RXN-22252 | P. gingivalis Kdo2-lipid A (penta-acylated, 4'-dephosphorylated) + H2O => P. gingivalis Kdo2-lipid A (3'-deacylated, 4'-dephosphorylated) + (3R)-3-hydroxy-13-methyltetradecanoate + H+ | cytosol | - | - | -
RXN-22262 | P. gingivalis Kdo2-lipid A (3'-deacylated, 4'-dephosphorylated) + H2O => P. gingivalis Kdo2-lipid A (3'-deacylated, non-phosphorylated) + phosphate | cytosol | - | - | -
RXN-22273 | P. gingivalis Kdo2-lipid A (penta-acylated, 4'-dephosphorylated) + H2O => P. gingivalis Kdo2-lipid A (penta-acylated, non-phosphorylated) + phosphate | cytosol | - | - | -

Genes: bin_023_contig55_43821_44516_+, bin_023_contig70_10185_10739_+, bin_023_contig55_44569_44787_+